Lipids in an organism or community that the file does not name
Subsystem of GCF_027691005.1 (pascalaldo/bigg_models_data), a genome-scale metabolic model of an organism or community that the file does not name. It holds 4 reactions and 4 genes.
The model file names no subsystems; reactions are grouped by the subsystem or pathway that their identifiers have in BiGG, VMH, KEGG or MetaCyc, so a group may be only a fragment of its pathway.

1. Acetyl CoA C acyltransferase  decanoyl CoA (ACACT5r_1), EC 2.3.1.16
   Acetyl-CoA + Decanoyl CoA ⇌ 3-Oxododecanoyl-CoA + CoA  (cytosol)

2. Acyl CoA dehydrogenase  decanoyl CoA (ACOAD4_1), EC 1.3.99.3
   Decanoyl CoA + NAD+ ⇌ Trans-Dec-2-enoyl-CoA + H+ + NADH  (cytosol)
   Genes: CLOINNGCF_027691005_13710

3. Acyl-CoA dehydrogenase (hexadecanoyl-CoA) (ACOAD7)
   NAD+ + Palmitoyl-CoA (n-C16:0CoA) ⇌ H+ + Trans-Hexadec-2-enoyl-CoA + NADH  (cytosol)
   Genes: CLOINNGCF_027691005_13710

4. B-ketoacyl synthetase (n-C14:0) (KAS2), EC 2.3.1.41
   Acetyl-CoA + 17 H+ + 6 Malonyl CoA + 12 NADPH → 6 CO2 + 7 CoA + 5 H2O + 12 NADP+ + Tetradecanoate (n-C14:0)  (cytosol)
   Genes: CLOINNGCF_027691005_11680 and CLOINNGCF_027691005_11685 and CLOINNGCF_027691005_11690

Genes: CLOINNGCF_027691005_13710, CLOINNGCF_027691005_11680, CLOINNGCF_027691005_11685, CLOINNGCF_027691005_11690